# Galactitol and Galactonate Degradation (PW685133)

Organism: Bacteroides fluxus YIT 12057
Category: Metabolic
Propagated by homology from PW000820

## Description
Escherichia coli can solely use D-galactonate as a carbon and energy source. The initial step, after the transport of galactonic acid into the cell is the dehydration of D-galactonate to 2-dehydro-3-deoxy-D-galactonate by D-galactonate dehydratase. Subsequent phosphorylation by 2-dehydro-3-deoxygalactonate kinase and aldol cleavage by 2-oxo-3-deoxygalactonate 6-phosphate aldolase produces pyruvate and D-glyceraldehyde-3-phosphate, which enter central metabolism. Galactitol can also be utilized by E. coli K-12 as the sole source of carbon and energy. Each enters the cell via a specific phosphotransferase system, so the first intracellular species is D-galactitol-1-phosphate or D-galactitol-6-phosphate, which are identical. This sugar alcohol phosphate becomes the substrate for a dehydrogenase that oxidizes its 2-alcohol group to a keto group. Galactitol-1-phosphate is dehydrogenated to tagatose-6-phosphate which is then acted on by a kinase and an aldose and eventually is converted to glycolysis intermediates.